One subsystem of AGORA2 Acinetobacter baumannii WC A 694, a genome-scale metabolic model of Acinetobacter baumannii WC A 694, version 2.01: 34 reactions and 18 genes.

1. Ethanolamine ammonia-lyase, EC 4.3.1.7
   Ethanolamine -> Acetaldehyde + Ammonium  (cytosol)
   Genes: ACINWCA694_RS13575 or ACINWCA694_RS13580
   Rhea 15316; KEGG R00749; MetaNetX MNXR97968

2. glucosamine-1-phosphate N-acetyltransferase, EC 2.3.1.157
   Acetyl-CoA + D-Glucosamine 1-phosphate -> N-Acetyl-D-glucosamine 1-phosphate + CoA + H+  (cytosol)
   Genes: 903925.3.1527_5_4.peg
   MetaNetX MNXR2417

3. glutamine synthetase (uaaAgld), EC 6.3.1.2
   ATP + Ammonium + Undecaprenyl-diphospho-N-acetylmuramoyl-(N-acetylglucosamine)-L-alanyl-D-glutamyl-L-lysyl-D-alanyl-D-alanine -> ADP + H+ + phosphate + Undecaprenyl-diphospho-N-acetylmuramoyl-(N-acetylglucosamine)-L-alanyl-D-glutaminyl-L-lysyl-D-alanyl-D-alanine  (cytosol)
   Genes: ACINWCA694_RS14785
   MetaNetX MNXR83019

4. 3-hydroxybutyryl-CoA dehydrogenase, EC 1.1.1.157
   3-hydroxyadipyl-CoA + NAD+ -> 2 H+ + NADH + 3-Oxoadipyl-CoA  (cytosol)

5. Hexadecanoyl(palmitoyl)-glycerol-3-phosphate O-acyltransferase
   Glycerol 3-phosphate + fa6coa,Iso-C16:0 CoA Isohexadecanoyl-CoA <-> 1-hexadecanoyl-sn-glycerol 3-phosphate + CoA  (cytosol)
   Genes: ACINWCA694_RS10900
   MetaNetX MNXR80496

6. phosphoglucosamine mutase, EC 5.4.2.10
   D-Glucosamine 1-phosphate <-> D-Glucosamine 6-phosphate  (cytosol)
   Genes: 903925.3.1453_3.peg
   MetaNetX MNXR4183

7. Polyglycerol-phosphate alpha-glucosyltransferase
   Prenol-45n teichoic acid + 45 UDPglucose <-> 45 H+ + Prenol-45n teichoic acid-glucose substituted + 45 UDP  (cytosol)
   Genes: ACINWCA694_RS06375
   MetaNetX MNXR80491

8. Stearoyl-glycerol-3-phosphate O-acyltransferase
   Glycerol 3-phosphate + Stearoyl-CoA (n-C18:0CoA) -> 1-octadecanoyl-sn-glycerol 3-phosphate + CoA  (cytosol)
   Genes: ACINWCA694_RS10900
   MetaNetX MNXR92341

9. Tetradecanoyl-CoA(myristoyl)-glycerol-3-phosphate O-acyltransferase
   Glycerol 3-phosphate + Tetradecanoyl-CoA (n-C14:0CoA) <-> 1-tetradecanoyl-sn-glycerol 3-phosphate + CoA  (cytosol)
   Genes: ACINWCA694_RS10900
   MetaNetX MNXR28660

10. DTDP-4-Dehydrorhamnose 3, 5-Epimerase, EC 5.1.3.13
   dTDP-4-dehydro-6-deoxy-alpha-D-glucose(2-) -> dTDP-4-dehydro-6-deoxy-L-mannose(2-)  (cytosol)
   MetaNetX MNXR74752

11. Myristoyl-lipoteichoic acid synthesis n=24 linked glucose substituted
   Myristoyllipoteichoic acid (n=24), linked, unsubstituted + 24 UDPglucose <-> 24 H+ + Myristoyllipoteichoic acid (n=24), linked, glucose substituted + 24 UDP  (cytosol)
   Genes: ACINWCA694_RS06375
   MetaNetX MNXR80535

12. Palmitoyl-lipoteichoic acid synthesis n=24 linked glucose substituted
   Palmitoyllipoteichoic acid (n=24), linked, unsubstituted + 24 UDPglucose <-> 24 H+ + Palmitoyllipoteichoic acid (n=24), linked, glucose substituted + 24 UDP  (cytosol)
   Genes: ACINWCA694_RS06375
   MetaNetX MNXR80534

13. Stearoyl-lipoteichoic acsd synthesis n=24 linked glucose substituted
   Stearoyllipoteichoic acid (n=24), linked, unsubstituted + 24 UDPglucose <-> 24 H+ + Stearoyllipoteichoic acid (n=24), linked, glucose substituted + 24 UDP  (cytosol)
   Genes: ACINWCA694_RS06375
   MetaNetX MNXR80536

14. Anteisopentadecanoyl-lipoteichoic acid synthesis n=24 linked glucose substituted
   Anteisopentadecanoyllipoteichoic acid (n=24), linked, unsubstituted + 24 UDPglucose <-> Anteisopentadecanoyllipoteichoic acid (n=24), linked, glucose substituted + 24 H+ + 24 UDP  (cytosol)
   Genes: ACINWCA694_RS06375
   MetaNetX MNXR80541

15. Anteisoheptadecanoyl-lipoteichoic acid synthesis n=24 linked glucose substituted
   Anteisoheptadecanoyllipoteichoic acid (n=24), linked, unsubstituted + 24 UDPglucose <-> Anteisoheptadecanoyllipoteichoic acid (n=24), linked, glucose substituted + 24 H+ + 24 UDP  (cytosol)
   Genes: ACINWCA694_RS06375
   MetaNetX MNXR80538

16. Isotetradecanoyl-lipoteichoic acid synthesis n=24 linked glucose substituted
   Isotetradecanoyllipoteichoic acid (n=24), linked, unsubstituted + 24 UDPglucose <-> 24 H+ + Isotetradecanoyllipoteichoic acid (n=24), linked, glucose substituted + 24 UDP  (cytosol)
   Genes: ACINWCA694_RS06375
   MetaNetX MNXR80539

17. Isopentadecanoyl-lipoteichoic acid synthesis n=24 linked glucose substituted
   Isopentadecanoyllipoteichoic acid (n=24), linked, unsubstituted + 24 UDPglucose <-> 24 H+ + Isopentadecanoyllipoteichoic acid (n=24), linked, glucose substituted + 24 UDP  (cytosol)
   Genes: ACINWCA694_RS06375
   MetaNetX MNXR80540

18. Isohexadecanoyl-lipoteichoic acid synthesis n=24 linked glucose substituted
   Isohexadecanoyllipoteichoic acid (n=24), linked, unsubstituted + 24 UDPglucose <-> 24 H+ + Isohexadecanoyllipoteichoic acid (n=24), linked, glucose substituted + 24 UDP  (cytosol)
   Genes: ACINWCA694_RS06375
   MetaNetX MNXR80542

19. Isoheptadecanoyl-lipoteichoic acid synthesis n=24 linked glucose substituted
   Isoheptadecanoyllipoteichoic acid (n=24), linked, unsubstituted + 24 UDPglucose <-> 24 H+ + Isoheptadecanoyllipoteichoic acid (n=24), linked, glucose substituted + 24 UDP  (cytosol)
   Genes: ACINWCA694_RS06375
   MetaNetX MNXR80537

20. UDP-N-acetylenolpyruvoylglucosamine reductase, EC 1.1.1.158
   H+ + NADPH + UDP-N-acetyl-3-O-(1-carboxyvinyl)-D-glucosamine -> NADP+ + UDP-N-acetylmuramate  (cytosol)
   Genes: ACINWCA694_RS13275
   MetaNetX MNXR55988

21. UDP-N-acetylmuramoyl-L-alanine synthetase, EC 6.3.2.8
   L-alanine + ATP + UDP-N-acetylmuramate -> ADP + H+ + phosphate + UDP-N-acetylmuramoyl-L-alanine  (cytosol)
   Genes: ACINWCA694_RS12105
   MetaNetX MNXR55986

22. UDP-N-acetylmuramoyl-L-alanyl-D-glutamate synthetase, EC 6.3.2.9
   ATP + D-Glutamate + UDP-N-acetylmuramoyl-L-alanine -> ADP + H+ + phosphate + UDP-N-acetylmuramoyl-L-alanyl-D-glutamate  (cytosol)
   Genes: ACINWCA694_RS05090
   MetaNetX MNXR5205

23. UDP-N-acetylmuramoyl-L-alanyl-D-glutamyl-meso-2,6-diaminopimelate synthetase, EC 6.3.2.13
   meso-2,6-Diaminoheptanedioate + ATP + UDP-N-acetylmuramoyl-L-alanyl-D-glutamate -> ADP + H+ + phosphate + UDP-N-acetylmuramoyl-L-alanyl-D-gamma-glutamyl-meso-2,6-diaminopimelate  (cytosol)
   Genes: ACINWCA694_RS11440
   MetaNetX MNXR5186

24. UDP-N-acetylmuramoyl-L-alanyl-D-glutamyl-meso-2,6-diaminopimeloyl-D-alanyl-D-alanine synthetase, EC 6.3.2.15
   D-Alanyl-D-alanine + ATP + UDP-N-acetylmuramoyl-L-alanyl-D-gamma-glutamyl-meso-2,6-diaminopimelate -> ADP + H+ + phosphate + UDP-N-acetylmuramoyl-L-alanyl-D-glutamyl-meso-2,6-diaminopimeloyl-D-alanyl-D-alanine  (cytosol)
   MetaNetX MNXR5251

25. phospho-N-acetylmuramoyl-pentapeptide-transferase (meso-2,6-diaminopimelate), EC 2.7.8.13
   Undecaprenyl phosphate + UDP-N-acetylmuramoyl-L-alanyl-D-glutamyl-meso-2,6-diaminopimeloyl-D-alanyl-D-alanine -> Undecaprenyl-diphospho-N-acetylmuramoyl-L-alanyl-D-glutamyl-meso-2,6-diaminopimeloyl-D-alanyl-D-alanine + UMP  (cytosol)
   Genes: ACINWCA694_RS11430
   MetaNetX MNXR4101

26. UDP-N-acetylglucosamine-N-acetylmuramyl-(pentapeptide)pyrophosphoryl-undecaprenol N-acetylglucosamine transferase, EC 2.4.1.227
   UDP-N-acetyl-alpha-D-glucosamine(2-) + Undecaprenyl-diphospho-N-acetylmuramoyl-L-alanyl-D-glutamyl-meso-2,6-diaminopimeloyl-D-alanyl-D-alanine -> H+ + Undecaprenyl-diphospho-N-acetylmuramoyl-(N-acetylglucosamine)-L-ala-D-glu-meso-2,6-diaminopimeloyl-D-ala-D-ala + UDP  (cytosol)
   Genes: ACINWCA694_RS12110
   MetaNetX MNXR55985

27. glutamine synthetase (uaagmda), EC 6.3.1.2
   ATP + Ammonium + Undecaprenyl-diphospho-N-acetylmuramoyl-(N-acetylglucosamine)-L-ala-D-glu-meso-2,6-diaminopimeloyl-D-ala-D-ala -> ADP + H+ + phosphate + Undecaprenyl-diphospho-N-acetylmuramoyl-(N-acetylglucosamine)-L-alanyl-D-glutaminyl-meso-2,6-diaminopimeloyl-D-alanyl-D-alanine  (cytosol)
   Genes: ACINWCA694_RS14785
   MetaNetX MNXR83021

28. Peptidoglycan subunit synthesis
   Peptidoglycan polymer (n-1 subunits) + H+ + Undecaprenyl-diphospho-N-acetylmuramoyl-(N-acetylglucosamine)-L-ala-D-glu-meso-2,6-diaminopimeloyl-D-ala-D-ala -> Peptidoglycan polymer (n subunits) + CO2 + Undecaprenyl diphosphate  (cytosol)
   Genes: ACINWCA694_RS11415 or ACINWCA694_RS14450
   MetaNetX MNXR67415

29. undecaprenyl-diphosphatase, EC 3.6.1.27
   H2O + Undecaprenyl diphosphate -> H+ + phosphate + Undecaprenyl phosphate  (cytosol)
   Genes: ACINWCA694_RS05700
   MetaNetX MNXR55989

30. phospho-N-acetylmuramoyl-pentapeptide-transferase (gamma-glutamate), EC 2.7.8.13
   UDP-N-acetylmuramoyl-L-alanyl-gamma-D-glutamyl-L-lysyl-D-alanyl-D-alanine + Undecaprenyl phosphate -> Undecaprenyl-diphospho-N-acetylmuramoyl-L-alanyl-gamma-D-glutamyl-L-lysyl-D-alanyl-D-alanine + UMP  (cytosol)
   Genes: ACINWCA694_RS11430
   MetaNetX MNXR55822

31. UDP-N-acetylglucosamine-N-acetylmuramyl-(pentapeptide)pyrophosphoryl-undecaprenol N-acetylglucosamine transferase, EC 2.4.1.227
   Undecaprenyl-diphospho-N-acetylmuramoyl-L-alanyl-gamma-D-glutamyl-L-lysyl-D-alanyl-D-alanine + UDP-N-acetyl-alpha-D-glucosamine(2-) -> H+ + Undecaprenyl-diphospho-N-acetylmuramoyl-(N-acetylglucosamine)-L-alanyl-gamma-D-glutamyl-L-lysyl-D-alanyl-D-alanine + UDP  (cytosol)
   Genes: ACINWCA694_RS12110
   MetaNetX MNXR55984

32. glutamine synthetase (uaaGgla), EC 6.3.1.2
   ATP + Ammonium + Undecaprenyl-diphospho-N-acetylmuramoyl-(N-acetylglucosamine)-L-alanyl-gamma-D-glutamyl-L-lysyl-D-alanyl-D-alanine -> ADP + H+ + phosphate + Undecaprenyl-diphospho-N-acetylmuramoyl-(N-acetylglucosamine)-L-alanyl-D-isoglutaminyl-L-lysyl-D-alanyl-D-alanine  (cytosol)
   Genes: ACINWCA694_RS14785
   MetaNetX MNXR83020

33. Undecaprenyl diphosphate synthase, EC 2.5.1.31
   Farnesyl diphosphate + 8 Isopentenyl diphosphate -> 8 Diphosphate + Undecaprenyl diphosphate  (cytosol)
   Genes: ACINWCA694_RS13035
   MetaNetX MNXR55990

34. URFGTT, EC 2.1.1.-
   2-Octaprenyl-6-methoxy-1,4-benzoquinone + S-Adenosyl-L-methionine -> 2-Octaprenyl-3-methyl-6-methoxy-1,4-benzoquinone + S-Adenosyl-L-homocysteine + H+  (cytosol)
   Genes: 903925.3.3661_13.peg
   MetaNetX MNXR56039

Genes: ACINWCA694_RS13575, ACINWCA694_RS13580, 903925.3.1527_5_4.peg, ACINWCA694_RS14785, ACINWCA694_RS10900, ACINWCA694_RS11430, ACINWCA694_RS11415, ACINWCA694_RS14450, 903925.3.1453_3.peg, ACINWCA694_RS06375, ACINWCA694_RS11440, ACINWCA694_RS12110, ACINWCA694_RS05090, ACINWCA694_RS12105, ACINWCA694_RS13275, ACINWCA694_RS05700, ACINWCA694_RS13035, 903925.3.3661_13.peg

Subsystem: Cell wall biosynthesis